Organism: Homo sapiens

Associated metabolites
PC(14:1(9Z)/22:6(4Z,7Z,10Z,13E,15E,19Z)-OH(17)); PC(14:1(9Z)/22:6(4Z,7Z,11E,13Z,15E,19Z)-2OH(10S,17)); PC(14:1(9Z)/22:6(4Z,8Z,10Z,13Z,16Z,19Z)-OH(7)); PC(14:1(9Z)/22:6(5Z,7Z,10Z,13Z,16Z,19Z)-OH(4)); PC(14:1(9Z)/22:6(5Z,8E,10Z,13Z,15E,19Z)-2OH(7S, 17S)); PC(14:1(9Z)/5-iso PGF2VI); PC(14:1(9Z)/6 keto-PGF1alpha); PC(14:1(9Z)/LTE4); PC(14:1(9Z)/PGD1); PC(14:1(9Z)/PGD2); PC(14:1(9Z)/PGE1); PC(14:1(9Z)/PGE2); PC(14:1(9Z)/PGF1alpha); PC(14:1(9Z)/PGF2alpha); PC(14:1(9Z)/PGJ2); PC(14:1(9Z)/TXB2); PC(15:0/18:1(12Z)-2OH(9,10)); PC(15:0/18:1(12Z)-O(9S,10R)); PC(15:0/18:1(9Z)-O(12,13)); PC(15:0/18:2(10E,12Z)+=O(9)); PC(15:0/18:2(9Z,11E)+=O(13)); PC(15:0/18:3(10,12,15)-OH(9)); PC(15:0/18:3(9,11,15)-OH(13)); PC(15:0/20:3(5Z,11Z,14Z)-O(8,9)); PC(15:0/20:3(5Z,8Z,11Z)-O(14R,15S)); PC(15:0/20:3(5Z,8Z,14Z)-O(11S,12R)); PC(15:0/20:3(6,8,11)-OH(5)); PC(15:0/20:3(8Z,11Z,14Z)-2OH(5,6)); PC(15:0/20:3(8Z,11Z,14Z)-O(5,6)); PC(15:0/20:4(5E,8Z,12Z,14Z)-OH(11R)); PC(15:0/20:4(5Z,7E,11Z,14Z)-OH(9)); PC(15:0/20:4(5Z,8Z,10E,14Z)-OH(12S)); PC(15:0/20:4(5Z,8Z,11Z,13E)+=O(15)); PC(15:0/20:4(5Z,8Z,11Z,13E)-OH(15S)); PC(15:0/20:4(5Z,8Z,11Z,14Z)-OH(16R)); PC(15:0/20:4(5Z,8Z,11Z,14Z)-OH(17)); PC(15:0/20:4(5Z,8Z,11Z,14Z)-OH(18R)); PC(15:0/20:4(5Z,8Z,11Z,14Z)-OH(19S)); PC(15:0/20:4(5Z,8Z,11Z,14Z)-OH(20)); PC(15:0/20:4(6E,8Z,11Z,13E)-2OH(5S,15S)); PC(15:0/20:4(6E,8Z,11Z,14Z)+=O(5)); PC(15:0/20:4(6E,8Z,11Z,14Z)-OH(5S)); PC(15:0/20:4(6Z,8E,10E,14Z)-2OH(5S,12R)); PC(15:0/20:4(7E,9E,11Z,13E)-3OH(5S,6R,15S)); PC(15:0/20:4(8Z,11Z,14Z,17Z)-2OH(5S,6R)); PC(15:0/20:5(5Z,8Z,10E,14Z,17Z)-OH(12)); PC(15:0/20:5(5Z,8Z,11Z,14Z,16E)-OH(18)); PC(15:0/20:5(5Z,8Z,11Z,14Z,16E)-OH(18R)); PC(15:0/20:5(6E,8Z,11Z,14Z,17Z)-OH(5)); PC(15:0/20:5(7Z,9Z,11E,13E,17Z)-3OH(5,6,15)); PC(15:0/22:5(4Z,7Z,10Z,13Z,19Z)-O(16,17)); PC(15:0/22:6(4Z,7Z,10Z,12E,16Z,19Z)-OH(14)); PC(15:0/22:6(4Z,7Z,10Z,13E,15E,19Z)-OH(17)); PC(15:0/22:6(4Z,7Z,11E,13Z,15E,19Z)-2OH(10S,17)); PC(15:0/22:6(4Z,8Z,10Z,13Z,16Z,19Z)-OH(7)); PC(15:0/22:6(5Z,7Z,10Z,13Z,16Z,19Z)-OH(4)); PC(15:0/22:6(5Z,8E,10Z,13Z,15E,19Z)-2OH(7S, 17S)); PC(15:0/5-iso PGF2VI); PC(15:0/6 keto-PGF1alpha); PC(15:0/LTE4); PC(15:0/PGD1); PC(15:0/PGD2); PC(15:0/PGE1); PC(15:0/PGE2); PC(15:0/PGF1alpha); PC(15:0/PGF2alpha); PC(15:0/PGJ2); PC(15:0/TXB2); PC(16:0/18:1(12Z)-2OH(9,10)); PC(16:0/18:1(12Z)-O(9S,10R)); PC(16:0/18:1(9Z)-O(12,13)); PC(16:0/18:2(10E,12Z)+=O(9)); PC(16:0/18:2(9Z,11E)+=O(13)); PC(16:0/18:3(10,12,15)-OH(9)); PC(16:0/18:3(9,11,15)-OH(13)); PC(16:0/19:0); PC(16:0/20:3(5Z,11Z,14Z)-O(8,9)); PC(16:0/20:3(5Z,8Z,11Z)-O(14R,15S)); PC(16:0/20:3(5Z,8Z,14Z)-O(11S,12R)); PC(16:0/20:3(6,8,11)-OH(5)); PC(16:0/20:3(8Z,11Z,14Z)-2OH(5,6)); PC(16:0/20:3(8Z,11Z,14Z)-O(5,6)); PC(16:0/20:4(5E,8Z,12Z,14Z)-OH(11R)); PC(16:0/20:4(5Z,7E,11Z,14Z)-OH(9)); PC(16:0/20:4(5Z,8Z,10E,14Z)-OH(12S)); PC(16:0/20:4(5Z,8Z,11Z,13E)+=O(15)); PC(16:0/20:4(5Z,8Z,11Z,13E)-OH(15S)); PC(16:0/20:4(5Z,8Z,11Z,14Z)-OH(16R)); PC(16:0/20:4(5Z,8Z,11Z,14Z)-OH(17)); PC(16:0/20:4(5Z,8Z,11Z,14Z)-OH(18R)); PC(16:0/20:4(5Z,8Z,11Z,14Z)-OH(19S)); PC(16:0/20:4(5Z,8Z,11Z,14Z)-OH(20)); PC(16:0/20:4(6E,8Z,11Z,13E)-2OH(5S,15S)); PC(16:0/20:4(6E,8Z,11Z,14Z)+=O(5)); PC(16:0/20:4(6E,8Z,11Z,14Z)-OH(5S)); PC(16:0/20:4(6Z,8E,10E,14Z)-2OH(5S,12R)); PC(16:0/20:4(7E,9E,11Z,13E)-3OH(5S,6R,15S)); PC(16:0/20:4(8Z,11Z,14Z,17Z)-2OH(5S,6R)); PC(16:0/20:5(5Z,8Z,10E,14Z,17Z)-OH(12)); PC(16:0/20:5(5Z,8Z,11Z,14Z,16E)-OH(18)); PC(16:0/20:5(5Z,8Z,11Z,14Z,16E)-OH(18R)); PC(16:0/20:5(6E,8Z,11Z,14Z,17Z)-OH(5)); PC(16:0/20:5(7Z,9Z,11E,13E,17Z)-3OH(5,6,15)); PC(16:0/22:5(4Z,7Z,10Z,13Z,19Z)-O(16,17)); PC(16:0/22:6(4Z,7Z,10Z,12E,16Z,19Z)-OH(14)); PC(16:0/22:6(4Z,7Z,10Z,13E,15E,19Z)-OH(17)); PC(16:0/22:6(4Z,7Z,11E,13Z,15E,19Z)-2OH(10S,17)); PC(16:0/22:6(4Z,8Z,10Z,13Z,16Z,19Z)-OH(7)); PC(16:0/22:6(5Z,7Z,10Z,13Z,16Z,19Z)-OH(4)); PC(16:0/22:6(5Z,8E,10Z,13Z,15E,19Z)-2OH(7S, 17S)); PC(16:0/5-iso PGF2VI); PC(16:0/6 keto-PGF1alpha); PC(16:0/LTE4); PC(16:0/PGD1); PC(16:0/PGD2); PC(16:0/PGE1); PC(16:0/PGE2); PC(16:0/PGF1alpha); PC(16:0/PGF2alpha); PC(16:0/PGJ2); PC(16:0/TXB2); PC(16:0p/22:6); PC(16:1(9E)/0:0); PC(16:1(9Z)/17:0); PC(16:1(9Z)/18:1(12Z)-2OH(9,10)); PC(16:1(9Z)/18:1(12Z)-O(9S,10R)); PC(16:1(9Z)/18:1(9Z)-O(12,13)); PC(16:1(9Z)/18:2(10E,12Z)+=O(9)); PC(16:1(9Z)/18:2(9Z,11E)+=O(13)); PC(16:1(9Z)/18:3(10,12,15)-OH(9)); PC(16:1(9Z)/18:3(9,11,15)-OH(13)); PC(16:1(9Z)/20:3(5Z,11Z,14Z)-O(8,9)); PC(16:1(9Z)/20:3(5Z,8Z,11Z)-O(14R,15S)); PC(16:1(9Z)/20:3(5Z,8Z,14Z)-O(11S,12R)); PC(16:1(9Z)/20:3(6,8,11)-OH(5)); PC(16:1(9Z)/20:3(8Z,11Z,14Z)-2OH(5,6)); PC(16:1(9Z)/20:3(8Z,11Z,14Z)-O(5,6)); PC(16:1(9Z)/20:4(5E,8Z,12Z,14Z)-OH(11R)); PC(16:1(9Z)/20:4(5Z,7E,11Z,14Z)-OH(9)); PC(16:1(9Z)/20:4(5Z,8Z,10E,14Z)-OH(12S)); PC(16:1(9Z)/20:4(5Z,8Z,11Z,13E)+=O(15)); PC(16:1(9Z)/20:4(5Z,8Z,11Z,13E)-OH(15S)); PC(16:1(9Z)/20:4(5Z,8Z,11Z,14Z)-OH(16R)); PC(16:1(9Z)/20:4(5Z,8Z,11Z,14Z)-OH(17)); PC(16:1(9Z)/20:4(5Z,8Z,11Z,14Z)-OH(18R)); PC(16:1(9Z)/20:4(5Z,8Z,11Z,14Z)-OH(19S)); PC(16:1(9Z)/20:4(5Z,8Z,11Z,14Z)-OH(20)); PC(16:1(9Z)/20:4(6E,8Z,11Z,13E)-2OH(5S,15S)); PC(16:1(9Z)/20:4(6E,8Z,11Z,14Z)+=O(5)); PC(16:1(9Z)/20:4(6E,8Z,11Z,14Z)-OH(5S)); PC(16:1(9Z)/20:4(6Z,8E,10E,14Z)-2OH(5S,12R)); PC(16:1(9Z)/20:4(7E,9E,11Z,13E)-3OH(5S,6R,15S)); PC(16:1(9Z)/20:4(8Z,11Z,14Z,17Z)-2OH(5S,6R)); PC(16:1(9Z)/20:5(5Z,8Z,10E,14Z,17Z)-OH(12)); PC(16:1(9Z)/20:5(5Z,8Z,11Z,14Z,16E)-OH(18)); PC(16:1(9Z)/20:5(5Z,8Z,11Z,14Z,16E)-OH(18R)); PC(16:1(9Z)/20:5(6E,8Z,11Z,14Z,17Z)-OH(5)); PC(16:1(9Z)/20:5(7Z,9Z,11E,13E,17Z)-3OH(5,6,15)); PC(16:1(9Z)/22:5(4Z,7Z,10Z,13Z,19Z)-O(16,17)); PC(16:1(9Z)/22:6(4Z,7Z,10Z,12E,16Z,19Z)-OH(14)); PC(16:1(9Z)/22:6(4Z,7Z,10Z,13E,15E,19Z)-OH(17)); PC(16:1(9Z)/22:6(4Z,7Z,11E,13Z,15E,19Z)-2OH(10S,17)); PC(16:1(9Z)/22:6(4Z,8Z,10Z,13Z,16Z,19Z)-OH(7)); PC(16:1(9Z)/22:6(5Z,7Z,10Z,13Z,16Z,19Z)-OH(4)); PC(16:1(9Z)/22:6(5Z,8E,10Z,13Z,15E,19Z)-2OH(7S, 17S)); PC(16:1(9Z)/5-iso PGF2VI); PC(16:1(9Z)/6 keto-PGF1alpha); PC(16:1(9Z)/LTE4); PC(16:1(9Z)/PGD1); PC(16:1(9Z)/PGD2); PC(16:1(9Z)/PGE1); PC(16:1(9Z)/PGE2); PC(16:1(9Z)/PGF1alpha); PC(16:1(9Z)/PGF2alpha); PC(16:1(9Z)/PGJ2); PC(16:1(9Z)/TXB2); PC(17:0/18:1(12Z)-2OH(9,10)); PC(17:0/18:1(12Z)-O(9S,10R)); PC(17:0/18:1(9Z)-O(12,13)); PC(17:0/18:2(10E,12Z)+=O(9)); PC(17:0/18:2(9Z,11E)+=O(13)); PC(17:0/18:3(10,12,15)-OH(9)); PC(17:0/18:3(9,11,15)-OH(13)); PC(17:0/20:3(5Z,11Z,14Z)-O(8,9)); PC(17:0/20:3(5Z,8Z,11Z)-O(14R,15S)); PC(17:0/20:3(5Z,8Z,14Z)-O(11S,12R)); PC(17:0/20:3(6,8,11)-OH(5)); PC(17:0/20:3(8Z,11Z,14Z)-2OH(5,6)); PC(17:0/20:3(8Z,11Z,14Z)-O(5,6)); PC(17:0/20:4(5E,8Z,12Z,14Z)-OH(11R)); PC(17:0/20:4(5Z,7E,11Z,14Z)-OH(9)); PC(17:0/20:4(5Z,8Z,10E,14Z)-OH(12S)); PC(17:0/20:4(5Z,8Z,11Z,13E)+=O(15)); PC(17:0/20:4(5Z,8Z,11Z,13E)-OH(15S)); PC(17:0/20:4(5Z,8Z,11Z,14Z)-OH(16R)); PC(17:0/20:4(5Z,8Z,11Z,14Z)-OH(17)); PC(17:0/20:4(5Z,8Z,11Z,14Z)-OH(18R)); PC(17:0/20:4(5Z,8Z,11Z,14Z)-OH(19S)); PC(17:0/20:4(5Z,8Z,11Z,14Z)-OH(20)); PC(17:0/20:4(6E,8Z,11Z,13E)-2OH(5S,15S)); PC(17:0/20:4(6E,8Z,11Z,14Z)+=O(5)); PC(17:0/20:4(6E,8Z,11Z,14Z)-OH(5S)); PC(17:0/20:4(6Z,8E,10E,14Z)-2OH(5S,12R)); PC(17:0/20:4(7E,9E,11Z,13E)-3OH(5S,6R,15S)); PC(17:0/20:4(8Z,11Z,14Z,17Z)-2OH(5S,6R)); PC(17:0/20:5(5Z,8Z,10E,14Z,17Z)-OH(12)); PC(17:0/20:5(5Z,8Z,11Z,14Z,16E)-OH(18)); PC(17:0/20:5(5Z,8Z,11Z,14Z,16E)-OH(18R)); PC(17:0/20:5(6E,8Z,11Z,14Z,17Z)-OH(5)); PC(17:0/20:5(7Z,9Z,11E,13E,17Z)-3OH(5,6,15)); PC(17:0/22:5(4Z,7Z,10Z,13Z,19Z)-O(16,17)); PC(17:0/22:6(4Z,7Z,10Z,12E,16Z,19Z)-OH(14)); PC(17:0/22:6(4Z,7Z,10Z,13E,15E,19Z)-OH(17)); PC(17:0/22:6(4Z,7Z,10Z,13Z,16Z,19Z)); PC(17:0/22:6(4Z,7Z,11E,13Z,15E,19Z)-2OH(10S,17)); PC(17:0/22:6(4Z,8Z,10Z,13Z,16Z,19Z)-OH(7)); PC(17:0/22:6(5Z,7Z,10Z,13Z,16Z,19Z)-OH(4)); PC(17:0/22:6(5Z,8E,10Z,13Z,15E,19Z)-2OH(7S, 17S)); PC(17:0/5-iso PGF2VI); PC(17:0/6 keto-PGF1alpha); PC(17:0/LTE4); PC(17:0/PGD1); PC(17:0/PGD2); PC(17:0/PGE1); PC(17:0/PGE2); PC(17:0/PGF1alpha); PC(17:0/PGF2alpha); PC(17:0/PGJ2); PC(17:0/TXB2); PC(17:2(9Z,12Z)/0:0); PC(17:2(9Z,12Z)/22:4(7Z,10Z,13Z,16Z)); PC(18:0/18:1(12Z)-2OH(9,10)); PC(18:0/18:1(12Z)-O(9S,10R)); PC(18:0/18:1(9Z)-O(12,13)); PC(18:0/18:2(10E,12Z)+=O(9)); PC(18:0/18:2(9Z,11E)+=O(13)); PC(18:0/18:3(10,12,15)-OH(9)); PC(18:0/18:3(9,11,15)-OH(13)); PC(18:0/20:3(5Z,11Z,14Z)-O(8,9)); PC(18:0/20:3(5Z,8Z,11Z)-O(14R,15S)); PC(18:0/20:3(5Z,8Z,14Z)-O(11S,12R)); PC(18:0/20:3(6,8,11)-OH(5)); PC(18:0/20:3(8Z,11Z,14Z)-2OH(5,6)); PC(18:0/20:3(8Z,11Z,14Z)-O(5,6)); PC(18:0/20:4(5E,8Z,12Z,14Z)-OH(11R)); PC(18:0/20:4(5Z,7E,11Z,14Z)-OH(9)); PC(18:0/20:4(5Z,8Z,10E,14Z)-OH(12S)); PC(18:0/20:4(5Z,8Z,11Z,13E)+=O(15)); PC(18:0/20:4(5Z,8Z,11Z,13E)-OH(15S)); PC(18:0/20:4(5Z,8Z,11Z,14Z)-OH(16R)); PC(18:0/20:4(5Z,8Z,11Z,14Z)-OH(17)); PC(18:0/20:4(5Z,8Z,11Z,14Z)-OH(18R)); PC(18:0/20:4(5Z,8Z,11Z,14Z)-OH(19S)); PC(18:0/20:4(5Z,8Z,11Z,14Z)-OH(20)); PC(18:0/20:4(6E,8Z,11Z,13E)-2OH(5S,15S)); PC(18:0/20:4(6E,8Z,11Z,14Z)+=O(5)); PC(18:0/20:4(6E,8Z,11Z,14Z)-OH(5S)); PC(18:0/20:4(6Z,8E,10E,14Z)-2OH(5S,12R)); PC(18:0/20:4(7E,9E,11Z,13E)-3OH(5S,6R,15S)); PC(18:0/20:4(8Z,11Z,14Z,17Z)-2OH(5S,6R)); PC(18:0/20:5(5Z,8Z,10E,14Z,17Z)-OH(12)); PC(18:0/20:5(5Z,8Z,11Z,14Z,16E)-OH(18)); PC(18:0/20:5(5Z,8Z,11Z,14Z,16E)-OH(18R)); PC(18:0/20:5(6E,8Z,11Z,14Z,17Z)-OH(5)); PC(18:0/20:5(7Z,9Z,11E,13E,17Z)-3OH(5,6,15)); PC(18:0/22:5(4Z,7Z,10Z,13Z,19Z)-O(16,17)); PC(18:0/22:6(4Z,7Z,10Z,12E,16Z,19Z)-OH(14)); PC(18:0/22:6(4Z,7Z,10Z,13E,15E,19Z)-OH(17)); PC(18:0/22:6(4Z,7Z,11E,13Z,15E,19Z)-2OH(10S,17)); PC(18:0/22:6(4Z,8Z,10Z,13Z,16Z,19Z)-OH(7)); PC(18:0/22:6(5Z,7Z,10Z,13Z,16Z,19Z)-OH(4)); PC(18:0/22:6(5Z,8E,10Z,13Z,15E,19Z)-2OH(7S, 17S)); PC(18:0/5-iso PGF2VI); PC(18:0/6 keto-PGF1alpha); PC(18:0/LTE4); PC(18:0/PGD1); PC(18:0/PGD2); PC(18:0/PGE1); PC(18:0/PGE2); PC(18:0/PGF1alpha); PC(18:0/PGF2alpha); PC(18:0/PGJ2); PC(18:0/TXB2); PC(18:1(11Z)/18:1(12Z)-2OH(9,10)); PC(18:1(11Z)/18:1(12Z)-O(9S,10R)); PC(18:1(11Z)/18:1(9Z)-O(12,13)); PC(18:1(11Z)/18:2(10E,12Z)+=O(9)); PC(18:1(11Z)/18:2(9Z,11E)+=O(13)); PC(18:1(11Z)/18:3(10,12,15)-OH(9)); PC(18:1(11Z)/18:3(9,11,15)-OH(13)); PC(18:1(11Z)/20:3(5Z,11Z,14Z)-O(8,9)); PC(18:1(11Z)/20:3(5Z,8Z,11Z)-O(14R,15S)); PC(18:1(11Z)/20:3(5Z,8Z,14Z)-O(11S,12R)); PC(18:1(11Z)/20:3(6,8,11)-OH(5)); PC(18:1(11Z)/20:3(8Z,11Z,14Z)-2OH(5,6)); PC(18:1(11Z)/20:3(8Z,11Z,14Z)-O(5,6)); PC(18:1(11Z)/20:4(5E,8Z,12Z,14Z)-OH(11R)); PC(18:1(11Z)/20:4(5Z,7E,11Z,14Z)-OH(9)); PC(18:1(11Z)/20:4(5Z,8Z,10E,14Z)-OH(12S)); PC(18:1(11Z)/20:4(5Z,8Z,11Z,13E)+=O(15)); PC(18:1(11Z)/20:4(5Z,8Z,11Z,13E)-OH(15S)); PC(18:1(11Z)/20:4(5Z,8Z,11Z,14Z)-OH(16R)); PC(18:1(11Z)/20:4(5Z,8Z,11Z,14Z)-OH(17)); PC(18:1(11Z)/20:4(5Z,8Z,11Z,14Z)-OH(18R)); PC(18:1(11Z)/20:4(5Z,8Z,11Z,14Z)-OH(19S)); PC(18:1(11Z)/20:4(5Z,8Z,11Z,14Z)-OH(20)); PC(18:1(11Z)/20:4(6E,8Z,11Z,13E)-2OH(5S,15S)); PC(18:1(11Z)/20:4(6E,8Z,11Z,14Z)+=O(5)); PC(18:1(11Z)/20:4(6E,8Z,11Z,14Z)-OH(5S)); PC(18:1(11Z)/20:4(6Z,8E,10E,14Z)-2OH(5S,12R)); PC(18:1(11Z)/20:4(7E,9E,11Z,13E)-3OH(5S,6R,15S)); PC(18:1(11Z)/20:4(8Z,11Z,14Z,17Z)-2OH(5S,6R)); PC(18:1(11Z)/20:5(5Z,8Z,10E,14Z,17Z)-OH(12)); PC(18:1(11Z)/20:5(5Z,8Z,11Z,14Z,16E)-OH(18)); PC(18:1(11Z)/20:5(5Z,8Z,11Z,14Z,16E)-OH(18R)); PC(18:1(11Z)/20:5(6E,8Z,11Z,14Z,17Z)-OH(5)); PC(18:1(11Z)/20:5(7Z,9Z,11E,13E,17Z)-3OH(5,6,15)); PC(18:1(11Z)/22:5(4Z,7Z,10Z,13Z,19Z)-O(16,17)); PC(18:1(11Z)/22:6(4Z,7Z,10Z,12E,16Z,19Z)-OH(14)); PC(18:1(11Z)/22:6(4Z,7Z,10Z,13E,15E,19Z)-OH(17)); PC(18:1(11Z)/22:6(4Z,7Z,11E,13Z,15E,19Z)-2OH(10S,17)); PC(18:1(11Z)/22:6(4Z,8Z,10Z,13Z,16Z,19Z)-OH(7)); PC(18:1(11Z)/22:6(5Z,7Z,10Z,13Z,16Z,19Z)-OH(4)); PC(18:1(11Z)/22:6(5Z,8E,10Z,13Z,15E,19Z)-2OH(7S, 17S)); PC(18:1(11Z)/5-iso PGF2VI); PC(18:1(11Z)/6 keto-PGF1alpha); PC(18:1(11Z)/LTE4); PC(18:1(11Z)/PGD1); PC(18:1(11Z)/PGD2); PC(18:1(11Z)/PGE1); PC(18:1(11Z)/PGE2); PC(18:1(11Z)/PGF1alpha); PC(18:1(11Z)/PGF2alpha); PC(18:1(11Z)/PGJ2); PC(18:1(11Z)/TXB2); PC(18:1(12Z)-2OH(9,10)/14:0); PC(18:1(12Z)-2OH(9,10)/14:1(9Z)); PC(18:1(12Z)-2OH(9,10)/15:0); PC(18:1(12Z)-2OH(9,10)/16:0); PC(18:1(12Z)-2OH(9,10)/16:1(9Z)); PC(18:1(12Z)-2OH(9,10)/17:0); PC(18:1(12Z)-2OH(9,10)/18:0); PC(18:1(12Z)-2OH(9,10)/18:1(11Z)); PC(18:1(12Z)-2OH(9,10)/18:1(9Z)); PC(18:1(12Z)-2OH(9,10)/18:2(9Z,12Z)); PC(18:1(12Z)-2OH(9,10)/18:3(6Z,9Z,12Z)); PC(18:1(12Z)-2OH(9,10)/18:3(9Z,12Z,15Z)); PC(18:1(12Z)-2OH(9,10)/18:4(6Z,9Z,12Z,15Z)); PC(18:1(12Z)-2OH(9,10)/20:0); PC(18:1(12Z)-2OH(9,10)/20:1(11Z)); PC(18:1(12Z)-2OH(9,10)/20:2(11Z,14Z)); PC(18:1(12Z)-2OH(9,10)/20:3(5Z,8Z,11Z)); PC(18:1(12Z)-2OH(9,10)/20:3(8Z,11Z,14Z)); PC(18:1(12Z)-2OH(9,10)/20:4(5Z,8Z,11Z,14Z)); PC(18:1(12Z)-2OH(9,10)/20:4(8Z,11Z,14Z,17Z)); PC(18:1(12Z)-2OH(9,10)/20:5(5Z,8Z,11Z,14Z,17Z)); PC(18:1(12Z)-2OH(9,10)/22:0); PC(18:1(12Z)-2OH(9,10)/22:1(13Z)); PC(18:1(12Z)-2OH(9,10)/22:2(13Z,16Z)); PC(18:1(12Z)-2OH(9,10)/22:3(10Z,13Z,16Z)); PC(18:1(12Z)-2OH(9,10)/22:4(7Z,10Z,13Z,16Z)); PC(18:1(12Z)-2OH(9,10)/22:5(4Z,7Z,10Z,13Z,16Z)); PC(18:1(12Z)-2OH(9,10)/22:5(7Z,10Z,13Z,16Z,19Z)); PC(18:1(12Z)-2OH(9,10)/22:6(4Z,7Z,10Z,13Z,16Z,19Z)); PC(18:1(12Z)-2OH(9,10)/24:0); PC(18:1(12Z)-2OH(9,10)/24:1(15Z)); PC(18:1(12Z)-2OH(9,10)/2:0); PC(18:1(12Z)-2OH(9,10)/DiMe(11,3)); PC(18:1(12Z)-2OH(9,10)/DiMe(11,5)); PC(18:1(12Z)-2OH(9,10)/DiMe(13,5)); PC(18:1(12Z)-2OH(9,10)/DiMe(9,3)); PC(18:1(12Z)-2OH(9,10)/DiMe(9,5)); PC(18:1(12Z)-2OH(9,10)/P-16:0); PC(18:1(12Z)-2OH(9,10)/P-18:0); PC(18:1(12Z)-2OH(9,10)/P-18:1(11Z)); PC(18:1(12Z)-2OH(9,10)/P-18:1(9Z)); PC(18:1(12Z)-O(9S,10R)/14:0); PC(18:1(12Z)-O(9S,10R)/14:1(9Z)); PC(18:1(12Z)-O(9S,10R)/15:0); PC(18:1(12Z)-O(9S,10R)/16:0); PC(18:1(12Z)-O(9S,10R)/16:1(9Z)); PC(18:1(12Z)-O(9S,10R)/17:0); PC(18:1(12Z)-O(9S,10R)/18:0); PC(18:1(12Z)-O(9S,10R)/18:1(11Z)); PC(18:1(12Z)-O(9S,10R)/18:1(9Z)); PC(18:1(12Z)-O(9S,10R)/18:2(9Z,12Z)); PC(18:1(12Z)-O(9S,10R)/18:3(6Z,9Z,12Z)); PC(18:1(12Z)-O(9S,10R)/18:3(9Z,12Z,15Z)); PC(18:1(12Z)-O(9S,10R)/18:4(6Z,9Z,12Z,15Z)); PC(18:1(12Z)-O(9S,10R)/20:0); PC(18:1(12Z)-O(9S,10R)/20:1(11Z)); PC(18:1(12Z)-O(9S,10R)/20:2(11Z,14Z)); PC(18:1(12Z)-O(9S,10R)/20:3(5Z,8Z,11Z)); PC(18:1(12Z)-O(9S,10R)/20:3(8Z,11Z,14Z)); PC(18:1(12Z)-O(9S,10R)/20:4(5Z,8Z,11Z,14Z)); PC(18:1(12Z)-O(9S,10R)/20:4(8Z,11Z,14Z,17Z)); PC(18:1(12Z)-O(9S,10R)/20:5(5Z,8Z,11Z,14Z,17Z)); PC(18:1(12Z)-O(9S,10R)/22:0); PC(18:1(12Z)-O(9S,10R)/22:1(13Z)); PC(18:1(12Z)-O(9S,10R)/22:2(13Z,16Z)); PC(18:1(12Z)-O(9S,10R)/22:3(10Z,13Z,16Z)); PC(18:1(12Z)-O(9S,10R)/22:4(7Z,10Z,13Z,16Z)); PC(18:1(12Z)-O(9S,10R)/22:5(4Z,7Z,10Z,13Z,16Z)); PC(18:1(12Z)-O(9S,10R)/22:5(7Z,10Z,13Z,16Z,19Z)); PC(18:1(12Z)-O(9S,10R)/22:6(4Z,7Z,10Z,13Z,16Z,19Z)); PC(18:1(12Z)-O(9S,10R)/24:0); PC(18:1(12Z)-O(9S,10R)/24:1(15Z)); PC(18:1(12Z)-O(9S,10R)/2:0); PC(18:1(12Z)-O(9S,10R)/DiMe(11,3)); PC(18:1(12Z)-O(9S,10R)/DiMe(11,5)); PC(18:1(12Z)-O(9S,10R)/DiMe(13,5)); PC(18:1(12Z)-O(9S,10R)/DiMe(9,3)); PC(18:1(12Z)-O(9S,10R)/DiMe(9,5)); PC(18:1(12Z)-O(9S,10R)/P-16:0); PC(18:1(12Z)-O(9S,10R)/P-18:0); PC(18:1(12Z)-O(9S,10R)/P-18:1(11Z)); PC(18:1(12Z)-O(9S,10R)/P-18:1(9Z)); PC(18:1(6Z)/0:0); PC(18:1(9Z)-O(12,13)/14:0); PC(18:1(9Z)-O(12,13)/14:1(9Z)); PC(18:1(9Z)-O(12,13)/15:0); PC(18:1(9Z)-O(12,13)/16:0); PC(18:1(9Z)-O(12,13)/16:1(9Z)); PC(18:1(9Z)-O(12,13)/17:0); PC(18:1(9Z)-O(12,13)/18:0); PC(18:1(9Z)-O(12,13)/18:1(11Z)); PC(18:1(9Z)-O(12,13)/18:1(9Z)); PC(18:1(9Z)-O(12,13)/18:2(9Z,12Z)); PC(18:1(9Z)-O(12,13)/18:3(6Z,9Z,12Z)); PC(18:1(9Z)-O(12,13)/18:3(9Z,12Z,15Z)); PC(18:1(9Z)-O(12,13)/18:4(6Z,9Z,12Z,15Z)); PC(18:1(9Z)-O(12,13)/20:0); PC(18:1(9Z)-O(12,13)/20:1(11Z)); PC(18:1(9Z)-O(12,13)/20:2(11Z,14Z)); PC(18:1(9Z)-O(12,13)/20:3(5Z,8Z,11Z)); PC(18:1(9Z)-O(12,13)/20:3(8Z,11Z,14Z)); PC(18:1(9Z)-O(12,13)/20:4(5Z,8Z,11Z,14Z)); PC(18:1(9Z)-O(12,13)/20:4(8Z,11Z,14Z,17Z)); PC(18:1(9Z)-O(12,13)/20:5(5Z,8Z,11Z,14Z,17Z)); PC(18:1(9Z)-O(12,13)/22:0); PC(18:1(9Z)-O(12,13)/22:1(13Z)); PC(18:1(9Z)-O(12,13)/22:2(13Z,16Z)); PC(18:1(9Z)-O(12,13)/22:3(10Z,13Z,16Z)); PC(18:1(9Z)-O(12,13)/22:4(7Z,10Z,13Z,16Z)); PC(18:1(9Z)-O(12,13)/22:5(4Z,7Z,10Z,13Z,16Z)); PC(18:1(9Z)-O(12,13)/22:5(7Z,10Z,13Z,16Z,19Z)); PC(18:1(9Z)-O(12,13)/22:6(4Z,7Z,10Z,13Z,16Z,19Z)); PC(18:1(9Z)-O(12,13)/24:0); PC(18:1(9Z)-O(12,13)/24:1(15Z)); PC(18:1(9Z)-O(12,13)/2:0); PC(18:1(9Z)-O(12,13)/DiMe(11,3)); PC(18:1(9Z)-O(12,13)/DiMe(11,5)); PC(18:1(9Z)-O(12,13)/DiMe(13,5)); PC(18:1(9Z)-O(12,13)/DiMe(9,3)); PC(18:1(9Z)-O(12,13)/DiMe(9,5)); PC(18:1(9Z)-O(12,13)/P-16:0); PC(18:1(9Z)-O(12,13)/P-18:0); PC(18:1(9Z)-O(12,13)/P-18:1(11Z)); PC(18:1(9Z)-O(12,13)/P-18:1(9Z)); PC(18:1(9Z)/17:0); PC(18:1(9Z)/18:1(12Z)-2OH(9,10)); PC(18:1(9Z)/18:1(12Z)-O(9S,10R)); PC(18:1(9Z)/18:1(9Z)-O(12,13)); PC(18:1(9Z)/18:2(10E,12Z)+=O(9)); PC(18:1(9Z)/18:2(6Z,9Z)); PC(18:1(9Z)/18:2(9Z,11E)+=O(13)); PC(18:1(9Z)/18:3(10,12,15)-OH(9)); PC(18:1(9Z)/18:3(9,11,15)-OH(13)); PC(18:1(9Z)/20:3(5Z,11Z,14Z)-O(8,9)); PC(18:1(9Z)/20:3(5Z,8Z,11Z)-O(14R,15S)); PC(18:1(9Z)/20:3(5Z,8Z,14Z)-O(11S,12R)); PC(18:1(9Z)/20:3(6,8,11)-OH(5)); PC(18:1(9Z)/20:3(8Z,11Z,14Z)-2OH(5,6)); PC(18:1(9Z)/20:3(8Z,11Z,14Z)-O(5,6)); PC(18:1(9Z)/20:4(5E,8Z,12Z,14Z)-OH(11R)); PC(18:1(9Z)/20:4(5Z,7E,11Z,14Z)-OH(9)); PC(18:1(9Z)/20:4(5Z,8Z,10E,14Z)-OH(12S)); PC(18:1(9Z)/20:4(5Z,8Z,11Z,13E)+=O(15)); PC(18:1(9Z)/20:4(5Z,8Z,11Z,13E)-OH(15S)); PC(18:1(9Z)/20:4(5Z,8Z,11Z,14Z)-OH(16R)); PC(18:1(9Z)/20:4(5Z,8Z,11Z,14Z)-OH(17)); PC(18:1(9Z)/20:4(5Z,8Z,11Z,14Z)-OH(18R)); PC(18:1(9Z)/20:4(5Z,8Z,11Z,14Z)-OH(19S)); PC(18:1(9Z)/20:4(5Z,8Z,11Z,14Z)-OH(20)); PC(18:1(9Z)/20:4(6E,8Z,11Z,13E)-2OH(5S,15S)); PC(18:1(9Z)/20:4(6E,8Z,11Z,14Z)+=O(5)); PC(18:1(9Z)/20:4(6E,8Z,11Z,14Z)-OH(5S)); PC(18:1(9Z)/20:4(6Z,8E,10E,14Z)-2OH(5S,12R)); PC(18:1(9Z)/20:4(7E,9E,11Z,13E)-3OH(5S,6R,15S)); PC(18:1(9Z)/20:4(8Z,11Z,14Z,17Z)-2OH(5S,6R)); PC(18:1(9Z)/20:5(5Z,8Z,10E,14Z,17Z)-OH(12)); PC(18:1(9Z)/20:5(5Z,8Z,11Z,14Z,16E)-OH(18)); PC(18:1(9Z)/20:5(5Z,8Z,11Z,14Z,16E)-OH(18R)); PC(18:1(9Z)/20:5(6E,8Z,11Z,14Z,17Z)-OH(5)); PC(18:1(9Z)/20:5(7Z,9Z,11E,13E,17Z)-3OH(5,6,15)); PC(18:1(9Z)/22:5(4Z,7Z,10Z,13Z,19Z)-O(16,17)); PC(18:1(9Z)/22:6(4Z,7Z,10Z,12E,16Z,19Z)-OH(14)); PC(18:1(9Z)/22:6(4Z,7Z,10Z,13E,15E,19Z)-OH(17)); PC(18:1(9Z)/22:6(4Z,7Z,11E,13Z,15E,19Z)-2OH(10S,17)); PC(18:1(9Z)/22:6(4Z,8Z,10Z,13Z,16Z,19Z)-OH(7)); PC(18:1(9Z)/22:6(5Z,7Z,10Z,13Z,16Z,19Z)-OH(4)); PC(18:1(9Z)/22:6(5Z,8E,10Z,13Z,15E,19Z)-2OH(7S, 17S)); PC(18:1(9Z)/5-iso PGF2VI); PC(18:1(9Z)/6 keto-PGF1alpha); PC(18:1(9Z)/LTE4); PC(18:1(9Z)/PGD1); PC(18:1(9Z)/PGD2); PC(18:1(9Z)/PGE1); PC(18:1(9Z)/PGE2); PC(18:1(9Z)/PGF1alpha); PC(18:1(9Z)/PGF2alpha); PC(18:1(9Z)/PGJ2); PC(18:1(9Z)/TXB2); PC(18:2(10E,12Z)+=O(9)/14:0); PC(18:2(10E,12Z)+=O(9)/14:1(9Z)); PC(18:2(10E,12Z)+=O(9)/15:0); PC(18:2(10E,12Z)+=O(9)/16:0); PC(18:2(10E,12Z)+=O(9)/16:1(9Z)); PC(18:2(10E,12Z)+=O(9)/17:0); PC(18:2(10E,12Z)+=O(9)/18:0); PC(18:2(10E,12Z)+=O(9)/18:1(11Z)); PC(18:2(10E,12Z)+=O(9)/18:1(9Z)); PC(18:2(10E,12Z)+=O(9)/18:2(9Z,12Z)); PC(18:2(10E,12Z)+=O(9)/18:3(6Z,9Z,12Z)); PC(18:2(10E,12Z)+=O(9)/18:3(9Z,12Z,15Z)); PC(18:2(10E,12Z)+=O(9)/18:4(6Z,9Z,12Z,15Z)); PC(18:2(10E,12Z)+=O(9)/20:0); PC(18:2(10E,12Z)+=O(9)/20:1(11Z)); PC(18:2(10E,12Z)+=O(9)/20:2(11Z,14Z)); PC(18:2(10E,12Z)+=O(9)/20:3(5Z,8Z,11Z)); PC(18:2(10E,12Z)+=O(9)/20:3(8Z,11Z,14Z)); PC(18:2(10E,12Z)+=O(9)/20:4(5Z,8Z,11Z,14Z)); PC(18:2(10E,12Z)+=O(9)/20:4(8Z,11Z,14Z,17Z)); PC(18:2(10E,12Z)+=O(9)/20:5(5Z,8Z,11Z,14Z,17Z)); PC(18:2(10E,12Z)+=O(9)/22:0); PC(18:2(10E,12Z)+=O(9)/22:1(13Z)); PC(18:2(10E,12Z)+=O(9)/22:2(13Z,16Z)); PC(18:2(10E,12Z)+=O(9)/22:3(10Z,13Z,16Z)); PC(18:2(10E,12Z)+=O(9)/22:4(7Z,10Z,13Z,16Z)); PC(18:2(10E,12Z)+=O(9)/22:5(4Z,7Z,10Z,13Z,16Z)); PC(18:2(10E,12Z)+=O(9)/22:5(7Z,10Z,13Z,16Z,19Z)); PC(18:2(10E,12Z)+=O(9)/22:6(4Z,7Z,10Z,13Z,16Z,19Z)); PC(18:2(10E,12Z)+=O(9)/24:0); PC(18:2(10E,12Z)+=O(9)/24:1(15Z)); PC(18:2(10E,12Z)+=O(9)/2:0); PC(18:2(10E,12Z)+=O(9)/DiMe(11,3)); PC(18:2(10E,12Z)+=O(9)/DiMe(11,5)); PC(18:2(10E,12Z)+=O(9)/DiMe(13,5)); PC(18:2(10E,12Z)+=O(9)/DiMe(9,3)); PC(18:2(10E,12Z)+=O(9)/DiMe(9,5)); PC(18:2(10E,12Z)+=O(9)/P-16:0); PC(18:2(10E,12Z)+=O(9)/P-18:0); PC(18:2(10E,12Z)+=O(9)/P-18:1(11Z)); PC(18:2(10E,12Z)+=O(9)/P-18:1(9Z)); PC(18:2(9Z,11E)+=O(13)/14:0); PC(18:2(9Z,11E)+=O(13)/14:1(9Z)); PC(18:2(9Z,11E)+=O(13)/15:0); PC(18:2(9Z,11E)+=O(13)/16:0); PC(18:2(9Z,11E)+=O(13)/16:1(9Z)); PC(18:2(9Z,11E)+=O(13)/17:0); PC(18:2(9Z,11E)+=O(13)/18:0); PC(18:2(9Z,11E)+=O(13)/18:1(11Z)); PC(18:2(9Z,11E)+=O(13)/18:1(9Z)); PC(18:2(9Z,11E)+=O(13)/18:2(9Z,12Z)); PC(18:2(9Z,11E)+=O(13)/18:3(6Z,9Z,12Z)); PC(18:2(9Z,11E)+=O(13)/18:3(9Z,12Z,15Z)); PC(18:2(9Z,11E)+=O(13)/18:4(6Z,9Z,12Z,15Z)); PC(18:2(9Z,11E)+=O(13)/20:0); PC(18:2(9Z,11E)+=O(13)/20:1(11Z)); PC(18:2(9Z,11E)+=O(13)/20:2(11Z,14Z)); PC(18:2(9Z,11E)+=O(13)/20:3(5Z,8Z,11Z)); PC(18:2(9Z,11E)+=O(13)/20:3(8Z,11Z,14Z)); PC(18:2(9Z,11E)+=O(13)/20:4(5Z,8Z,11Z,14Z)); PC(18:2(9Z,11E)+=O(13)/20:4(8Z,11Z,14Z,17Z)); PC(18:2(9Z,11E)+=O(13)/20:5(5Z,8Z,11Z,14Z,17Z)); PC(18:2(9Z,11E)+=O(13)/22:0); PC(18:2(9Z,11E)+=O(13)/22:1(13Z)); PC(18:2(9Z,11E)+=O(13)/22:2(13Z,16Z)); PC(18:2(9Z,11E)+=O(13)/22:3(10Z,13Z,16Z)); PC(18:2(9Z,11E)+=O(13)/22:4(7Z,10Z,13Z,16Z)); PC(18:2(9Z,11E)+=O(13)/22:5(4Z,7Z,10Z,13Z,16Z)); PC(18:2(9Z,11E)+=O(13)/22:5(7Z,10Z,13Z,16Z,19Z)); PC(18:2(9Z,11E)+=O(13)/22:6(4Z,7Z,10Z,13Z,16Z,19Z)); PC(18:2(9Z,11E)+=O(13)/24:0); PC(18:2(9Z,11E)+=O(13)/24:1(15Z)); PC(18:2(9Z,11E)+=O(13)/2:0); PC(18:2(9Z,11E)+=O(13)/DiMe(11,3)); PC(18:2(9Z,11E)+=O(13)/DiMe(11,5)); PC(18:2(9Z,11E)+=O(13)/DiMe(13,5)); PC(18:2(9Z,11E)+=O(13)/DiMe(9,3)); PC(18:2(9Z,11E)+=O(13)/DiMe(9,5)); PC(18:2(9Z,11E)+=O(13)/P-16:0); PC(18:2(9Z,11E)+=O(13)/P-18:0); PC(18:2(9Z,11E)+=O(13)/P-18:1(11Z)); PC(18:2(9Z,11E)+=O(13)/P-18:1(9Z)); PC(18:2(9Z,12Z)/17:0); PC(18:2(9Z,12Z)/18:1(12Z)-2OH(9,10)); PC(18:2(9Z,12Z)/18:1(12Z)-O(9S,10R)); PC(18:2(9Z,12Z)/18:1(9Z)-O(12,13)); PC(18:2(9Z,12Z)/18:2(10E,12Z)+=O(9)); PC(18:2(9Z,12Z)/18:2(9Z,11E)+=O(13)); PC(18:2(9Z,12Z)/18:3(10,12,15)-OH(9)); PC(18:2(9Z,12Z)/18:3(9,11,15)-OH(13)); PC(18:2(9Z,12Z)/19:0); PC(18:2(9Z,12Z)/20:3(5Z,11Z,14Z)-O(8,9)); PC(18:2(9Z,12Z)/20:3(5Z,8Z,11Z)-O(14R,15S)); PC(18:2(9Z,12Z)/20:3(5Z,8Z,14Z)-O(11S,12R)); PC(18:2(9Z,12Z)/20:3(6,8,11)-OH(5)); PC(18:2(9Z,12Z)/20:3(8Z,11Z,14Z)-2OH(5,6)); PC(18:2(9Z,12Z)/20:3(8Z,11Z,14Z)-O(5,6)); PC(18:2(9Z,12Z)/20:4(5E,8Z,12Z,14Z)-OH(11R)); PC(18:2(9Z,12Z)/20:4(5Z,7E,11Z,14Z)-OH(9)); PC(18:2(9Z,12Z)/20:4(5Z,8Z,10E,14Z)-OH(12S)); PC(18:2(9Z,12Z)/20:4(5Z,8Z,11Z,13E)+=O(15)); PC(18:2(9Z,12Z)/20:4(5Z,8Z,11Z,13E)-OH(15S)); PC(18:2(9Z,12Z)/20:4(5Z,8Z,11Z,14Z)-OH(16R)); PC(18:2(9Z,12Z)/20:4(5Z,8Z,11Z,14Z)-OH(17)); PC(18:2(9Z,12Z)/20:4(5Z,8Z,11Z,14Z)-OH(18R)); PC(18:2(9Z,12Z)/20:4(5Z,8Z,11Z,14Z)-OH(19S)); PC(18:2(9Z,12Z)/20:4(5Z,8Z,11Z,14Z)-OH(20)); PC(18:2(9Z,12Z)/20:4(6E,8Z,11Z,13E)-2OH(5S,15S)); PC(18:2(9Z,12Z)/20:4(6E,8Z,11Z,14Z)+=O(5)); PC(18:2(9Z,12Z)/20:4(6E,8Z,11Z,14Z)-OH(5S)); PC(18:2(9Z,12Z)/20:4(6Z,8E,10E,14Z)-2OH(5S,12R)); PC(18:2(9Z,12Z)/20:4(7E,9E,11Z,13E)-3OH(5S,6R,15S)); PC(18:2(9Z,12Z)/20:4(8Z,11Z,14Z,17Z)-2OH(5S,6R)); PC(18:2(9Z,12Z)/20:5(5Z,8Z,10E,14Z,17Z)-OH(12)); PC(18:2(9Z,12Z)/20:5(5Z,8Z,11Z,14Z,16E)-OH(18)); PC(18:2(9Z,12Z)/20:5(5Z,8Z,11Z,14Z,16E)-OH(18R)); PC(18:2(9Z,12Z)/20:5(6E,8Z,11Z,14Z,17Z)-OH(5)); PC(18:2(9Z,12Z)/20:5(7Z,9Z,11E,13E,17Z)-3OH(5,6,15)); PC(18:2(9Z,12Z)/22:5(4Z,7Z,10Z,13Z,19Z)-O(16,17)); PC(18:2(9Z,12Z)/22:6(4Z,7Z,10Z,12E,16Z,19Z)-OH(14)); PC(18:2(9Z,12Z)/22:6(4Z,7Z,10Z,13E,15E,19Z)-OH(17)); PC(18:2(9Z,12Z)/22:6(4Z,7Z,11E,13Z,15E,19Z)-2OH(10S,17)); PC(18:2(9Z,12Z)/22:6(4Z,8Z,10Z,13Z,16Z,19Z)-OH(7)); PC(18:2(9Z,12Z)/22:6(5Z,7Z,10Z,13Z,16Z,19Z)-OH(4)); PC(18:2(9Z,12Z)/22:6(5Z,8E,10Z,13Z,15E,19Z)-2OH(7S, 17S)); PC(18:2(9Z,12Z)/5-iso PGF2VI); PC(18:2(9Z,12Z)/6 keto-PGF1alpha)

Protein: 1-phosphatidylinositol 4,5-bisphosphate phosphodiesterase delta-3 (gene PLCD3, UniProt Q8N3E9, HMDBP04457, locus 17q21.31); also called PLC-delta-3, Phosphoinositide phospholipase C-delta-3, Phospholipase C-delta-3 (part 5 of 23)